BiGGr 562_63869: Transport, Inner Membrane (part 2 of 3)
Organism: Escherichia coli (genome 562.63869)
365 reactions and 259 genes.
The model file names no subsystems; reactions are grouped by the subsystem or pathway that their identifiers have in BiGG, VMH, KEGG or MetaCyc, so a group may be only a fragment of its pathway.

141. D-xylose transport via ABC system (periplasm) (XYLabcpp)
   ATP(4-) [cytosol] + H2O [cytosol] + D-xylopyranose [periplasm] => ADP(3-) [cytosol] + hydron [cytosol] + phosphate [cytosol] + D-xylopyranose [cytosol]
   Genes: HJCGBEEI_03880 and HJCGBEEI_03878 and HJCGBEEI_03879

142. N-Acetyl-D-glucosamine transport via PEP:Pyr PTS  (periplasm) (ACGAptspp)
   N-acetyl-D-glucosamine [periplasm] + phosphonatoenolpyruvate [cytosol] => N-acetyl-D-glucosamine 6-phosphate(2-) [cytosol] + pyruvate [cytosol]
   Genes: (HJCGBEEI_02590 and HJCGBEEI_02591 and HJCGBEEI_02589 and HJCGBEEI_01248) or (HJCGBEEI_02589 and HJCGBEEI_02590 and HJCGBEEI_00727)

143. N-acetyl-D-mannosamine transport via PTS  (periplasm) (ACMANAptspp)
   N-acetyl-D-mannosamine [periplasm] + phosphonatoenolpyruvate [cytosol] => N-acetyl-D-mannopyranosamine 6-phosphate(2-) [cytosol] + pyruvate [cytosol]
   Genes: HJCGBEEI_02589 and HJCGBEEI_01940 and HJCGBEEI_02590 and HJCGBEEI_01939 and HJCGBEEI_01941

144. M-diaminopimelic acid ABC transport (periplasm) (DAPabcpp)
   meso-2,6-diaminopimelic acid dizwitterion [periplasm] + ATP(4-) [cytosol] + H2O [cytosol] => meso-2,6-diaminopimelic acid dizwitterion [cytosol] + ADP(3-) [cytosol] + hydron [cytosol] + phosphate [cytosol]

145. Na+/Acetate symport (periplasm) (ACt4pp)
   acetate [periplasm] + sodium(1+) [periplasm] => acetate [cytosol] + sodium(1+) [cytosol]
   Genes: HJCGBEEI_04425

146. Dihydroxyacetone transport via facilitated diffusion (periplasm) (DHAtpp)
   dihydroxyacetone [periplasm] <=> dihydroxyacetone [cytosol]

147. D-allose transport via ABC system (periplasm) (ALLabcpp)
   aldehydo-D-allose [periplasm] + ATP(4-) [cytosol] + H2O [cytosol] => ADP(3-) [cytosol] + aldehydo-D-allose [cytosol] + hydron [cytosol] + phosphate [cytosol]
   Genes: HJCGBEEI_04454 and HJCGBEEI_04455 and HJCGBEEI_04453

148. L-ascorbate transport via PEP:Pyr PTS (periplasm) (__Ecoli_panGEMs__ASCBptspp)
   L-ascorbic acid [periplasm] + phosphonatoenolpyruvate [cytosol] => L-ascorbate-6-phosphate [cytosol] + pyruvate [cytosol]
   Genes: HJCGBEEI_04596 and HJCGBEEI_04594 and HJCGBEEI_02589 and HJCGBEEI_02590 and HJCGBEEI_04595

149. L-aspartate transport via ABC system (periplasm) (ASPabcpp), EC 3.6.3.21
   L-aspartate(1-) [periplasm] + ATP(4-) [cytosol] + H2O [cytosol] => ADP(3-) [cytosol] + L-aspartate(1-) [cytosol] + hydron [cytosol] + phosphate [cytosol]
   Genes: HJCGBEEI_00705 and HJCGBEEI_00703 and HJCGBEEI_00706 and HJCGBEEI_00704

150. Hypoxanthine transport (periplasm) (HYXNtpp)
   hypoxanthine [periplasm] <=> hypoxanthine [cytosol]
   Genes: HJCGBEEI_04422 or HJCGBEEI_03105

151. Nicotinic acid uptake (periplasm) (NACtpp)
   nicotinate [periplasm] => nicotinate [cytosol]

152. Carnitine/butyrobetaine antiporter (periplasm) (CRNt7pp)
   (R)-carnitine [periplasm] + 4-(trimethylammonio)butanoate [cytosol] => (R)-carnitine [cytosol] + 4-(trimethylammonio)butanoate [periplasm]
   Genes: HJCGBEEI_00061

153. D-fructose transport via PEP:Pyr PTS (periplasm) (FRUptspp)
   beta-D-fructofuranose [periplasm] + phosphonatoenolpyruvate [cytosol] => beta-D-fructofuranose 1-phosphate(2-) [cytosol] + pyruvate [cytosol]
   Genes: HJCGBEEI_02589 and HJCGBEEI_02315 and HJCGBEEI_02317 and HJCGBEEI_02590

154. D-sorbitol transport via PEP:Pyr PTS (periplasm) (SBTptspp)
   phosphonatoenolpyruvate [cytosol] + D-glucitol [periplasm] => pyruvate [cytosol] + D-glucitol 6-phosphate(2-) [cytosol]
   Genes: HJCGBEEI_02590 and HJCGBEEI_02897 and HJCGBEEI_02896 and HJCGBEEI_02895 and HJCGBEEI_02589

155. butanesulfonate transport via ABC system (periplasm) (BUTSO3abcpp)
   ATP(4-) [cytosol] + butane-1-sulfonate [periplasm] + H2O [cytosol] => ADP(3-) [cytosol] + butane-1-sulfonate [cytosol] + hydron [cytosol] + phosphate [cytosol]
   Genes: (HJCGBEEI_01056 and HJCGBEEI_01055 and HJCGBEEI_01058) or (HJCGBEEI_00411 and HJCGBEEI_00410 and HJCGBEEI_00413)

156. ethanesulfonate transport via ABC system (periplasm) (ETHSO3abcpp)
   ATP(4-) [cytosol] + ethanesulfonate [periplasm] + H2O [cytosol] => ADP(3-) [cytosol] + ethanesulfonate [cytosol] + hydron [cytosol] + phosphate [cytosol]
   Genes: HJCGBEEI_01056 and HJCGBEEI_01055 and HJCGBEEI_01058

157. sulfoacetate transport via ABC system (periplasm) (SULFACabcpp)
   ATP(4-) [cytosol] + H2O [cytosol] + sulfonatoacetate [periplasm] => ADP(3-) [cytosol] + hydron [cytosol] + phosphate [cytosol] + sulfonatoacetate [cytosol]
   Genes: HJCGBEEI_01056 and HJCGBEEI_01055 and HJCGBEEI_01058

158. L-methionine S-oxide transport via ABC system (periplasm) (METSOX1abcpp)
   ATP(4-) [cytosol] + H2O [cytosol] + L-methionine (S)-S-oxide [periplasm] => ADP(3-) [cytosol] + hydron [cytosol] + L-methionine (S)-S-oxide [cytosol] + phosphate [cytosol]

159. isethionate transport via ABC system (periplasm) (ISETACabcpp)
   ATP(4-) [cytosol] + H2O [cytosol] + isethionate [periplasm] => ADP(3-) [cytosol] + hydron [cytosol] + isethionate [cytosol] + phosphate [cytosol]
   Genes: (HJCGBEEI_00410 and HJCGBEEI_00411 and HJCGBEEI_00413) or (HJCGBEEI_01055 and HJCGBEEI_01056 and HJCGBEEI_01058)

160. Na+/myo-inositol symporter (periplasm) (INOSTt4pp)
   myo-inositol [periplasm] + sodium(1+) [periplasm] => myo-inositol [cytosol] + sodium(1+) [cytosol]
   Genes: HJCGBEEI_04008

161. L-methionine R-oxide transport via ABC system (periplasm) (METSOX2abcpp)
   ATP(4-) [cytosol] + H2O [cytosol] + L-methionine (R)-S-oxide [periplasm] => ADP(3-) [cytosol] + hydron [cytosol] + L-methionine (R)-S-oxide [cytosol] + phosphate [cytosol]

162. methanesulfonate transport via ABC system (periplasm) (MSO3abcpp)
   ATP(4-) [cytosol] + H2O [cytosol] + methanesulfonate [periplasm] => ADP(3-) [cytosol] + hydron [cytosol] + methanesulfonate [cytosol] + phosphate [cytosol]
   Genes: HJCGBEEI_01055 and HJCGBEEI_01058 and HJCGBEEI_01056

163. maltose transport via ABC system (periplasm) (MALTabcpp), EC 3.6.3.19
   ATP(4-) [cytosol] + H2O [cytosol] + maltose [periplasm] => ADP(3-) [cytosol] + hydron [cytosol] + maltose [cytosol] + phosphate [cytosol]
   Genes: HJCGBEEI_04385 and HJCGBEEI_04388 and HJCGBEEI_04384 and HJCGBEEI_04386

164. Maltohexaose transport via ABC system (periplasm) (__Ecoli_panGEMs__MALTHXabcpp)
   Maltohexaose [periplasm] + ATP(4-) [cytosol] + H2O [cytosol] => Maltohexaose [cytosol] + ADP(3-) [cytosol] + hydron [cytosol] + phosphate [cytosol]
   Genes: HJCGBEEI_04386 and HJCGBEEI_04384 and HJCGBEEI_04385 and HJCGBEEI_04388

165. Maltopentaose transport via ABC system (periplasm) (__Ecoli_panGEMs__MALTPTabcpp)
   Maltopentaose [periplasm] + ATP(4-) [cytosol] + H2O [cytosol] => Maltopentaose [cytosol] + ADP(3-) [cytosol] + hydron [cytosol] + phosphate [cytosol]
   Genes: HJCGBEEI_04388 and HJCGBEEI_04384 and HJCGBEEI_04385 and HJCGBEEI_04386

166. Maltotriose transport via ABC system (periplasm) (__Ecoli_panGEMs__MALTTRabcpp)
   Maltotriose [periplasm] + ATP(4-) [cytosol] + H2O [cytosol] => Maltotriose [cytosol] + ADP(3-) [cytosol] + hydron [cytosol] + phosphate [cytosol]
   Genes: HJCGBEEI_04386 and HJCGBEEI_04388 and HJCGBEEI_04385 and HJCGBEEI_04384

167. Maltotetraose transport via ABC system (periplasm) (__Ecoli_panGEMs__MALTTTRabcpp)
   Maltotetraose [periplasm] + ATP(4-) [cytosol] + H2O [cytosol] => Maltotetraose [cytosol] + ADP(3-) [cytosol] + hydron [cytosol] + phosphate [cytosol]
   Genes: HJCGBEEI_04385 and HJCGBEEI_04384 and HJCGBEEI_04386 and HJCGBEEI_04388

168. 2-O-alpha-mannosyl-D-glycerate transport via PEP:Pyr PTS (periplasm) (MANGLYCptspp)
   2-(alpha-D-mannosyl)-D-glycerate [periplasm] + phosphonatoenolpyruvate [cytosol] => 2-O-(6-phospho-alpha-D-mannosyl)-D-glycerate [cytosol] + pyruvate [cytosol]
   Genes: HJCGBEEI_02589 and HJCGBEEI_00789 and HJCGBEEI_02590

169. mannitol transport via PEP:Pyr PTS (periplasm) (MNLptspp)
   D-mannitol [periplasm] + phosphonatoenolpyruvate [cytosol] => D-mannitol 1-phosphate(2-) [cytosol] + pyruvate [cytosol]
   Genes: (HJCGBEEI_02589 and HJCGBEEI_03912 and HJCGBEEI_02590) or (HJCGBEEI_02589 and HJCGBEEI_03166 and HJCGBEEI_03165 and HJCGBEEI_02590) or (HJCGBEEI_02589 and HJCGBEEI_02897 and HJCGBEEI_02895 and HJCGBEEI_02896 and HJCGBEEI_02590)

170. NMN permease (periplasm) (NMNPtpp)
   NMN(-) [periplasm] => NMN(-) [cytosol]
   Genes: HJCGBEEI_00812

171. Pantothenate sodium symporter (periplasm) (PNTOt4pp)
   sodium(1+) [periplasm] + (R)-pantothenate [periplasm] => sodium(1+) [cytosol] + (R)-pantothenate [cytosol]
   Genes: HJCGBEEI_03530

172. D-methionine transport via ABC system (periplasm) (__Ecoli_panGEMs__METDabcpp)
   D-Methionine [periplasm] + ATP(4-) [cytosol] + H2O [cytosol] => D-Methionine [cytosol] + ADP(3-) [cytosol] + hydron [cytosol] + phosphate [cytosol]
   Genes: HJCGBEEI_00232 and HJCGBEEI_00233 and HJCGBEEI_00231

173. putrescine transport via ABC system (periplasm) (PTRCabcpp), EC 3.6.3.31
   ATP(4-) [cytosol] + H2O [cytosol] + 1,4-butanediammonium [periplasm] => ADP(3-) [cytosol] + hydron [cytosol] + phosphate [cytosol] + 1,4-butanediammonium [cytosol]
   Genes: (HJCGBEEI_00965 and HJCGBEEI_00966 and HJCGBEEI_00968 and HJCGBEEI_00967) or (HJCGBEEI_01572 and HJCGBEEI_01574 and HJCGBEEI_01573 and HJCGBEEI_01575) or (HJCGBEEI_01278 and HJCGBEEI_01279 and HJCGBEEI_01277 and HJCGBEEI_01276)

174. D-ribose transport via ABC system (periplasm) (RIBabcpp), EC 3.6.3.17
   ATP(4-) [cytosol] + H2O [cytosol] + D-ribofuranose [periplasm] => ADP(3-) [cytosol] + hydron [cytosol] + phosphate [cytosol] + D-ribofuranose [cytosol]
   Genes: (HJCGBEEI_04636 and HJCGBEEI_04634 and HJCGBEEI_04635 and HJCGBEEI_04637) or (HJCGBEEI_04084 and HJCGBEEI_04085 and HJCGBEEI_04083 and HJCGBEEI_04082) or (HJCGBEEI_04455 and HJCGBEEI_04453 and HJCGBEEI_04454)

175. Glycerol-3-phosphate : phosphate antiporter (periplasm) (GLYC3Pt6pp)
   sn-glycerol 3-phosphate(2-) [periplasm] + phosphate [cytosol] => sn-glycerol 3-phosphate(2-) [cytosol] + phosphate [periplasm]
   Genes: HJCGBEEI_02402

176. glycolate transport via sodium symport (periplasm) (GLYCLTt4pp)
   glycolate [periplasm] + sodium(1+) [periplasm] => glycolate [cytosol] + sodium(1+) [cytosol]
   Genes: HJCGBEEI_04425

177. glycerol transport via channel (periplasm) (GLYCtpp)
   glycerol [cytosol] <=> glycerol [periplasm]
   Genes: HJCGBEEI_04273

178. H2O transport via diffusion (periplasm) (H2Otpp)
   H2O [periplasm] <=> H2O [cytosol]
   Genes: HJCGBEEI_00988

179. L-glutamine transport via ABC system (periplasm) (GLNabcpp), EC 3.6.3.21
   ATP(4-) [cytosol] + L-glutamine [periplasm] + H2O [cytosol] => ADP(3-) [cytosol] + L-glutamine [cytosol] + hydron [cytosol] + phosphate [cytosol]
   Genes: HJCGBEEI_00905 and HJCGBEEI_00903 and HJCGBEEI_00904

180. L-glutamate transport via ABC system (periplasm) (GLUabcpp), EC 3.6.3.21
   ATP(4-) [cytosol] + L-glutamate(1-) [periplasm] + H2O [cytosol] => ADP(3-) [cytosol] + L-glutamate(1-) [cytosol] + hydron [cytosol] + phosphate [cytosol]
   Genes: HJCGBEEI_00704 and HJCGBEEI_00706 and HJCGBEEI_00705 and HJCGBEEI_00703

181. L-histidine transport via ABC system (periplasm) (HISabcpp), EC 3.6.3.21
   ATP(4-) [cytosol] + H2O [cytosol] + L-histidine zwitterion [periplasm] => ADP(3-) [cytosol] + hydron [cytosol] + L-histidine zwitterion [cytosol] + phosphate [cytosol]
   Genes: HJCGBEEI_02479 and HJCGBEEI_02478 and HJCGBEEI_02480 and HJCGBEEI_02481

182. Na+/glutamate symport (periplasm) (GLUt4pp)
   L-glutamate(1-) [periplasm] + sodium(1+) [periplasm] => L-glutamate(1-) [cytosol] + sodium(1+) [cytosol]
   Genes: HJCGBEEI_03973

183. Glyceraldehyde facilitated diffusion (periplasm) (GLYALDtpp)
   D-glyceraldehyde [periplasm] <=> D-glyceraldehyde [cytosol]
   Genes: HJCGBEEI_04273

184. 1,4-alpha-D-glucan transport via ABC system (periplasm) (__Ecoli_panGEMs__14GLUCANabcpp)
   1,4-alpha-D-glucan [periplasm] + ATP(4-) [cytosol] + H2O [cytosol] => 1,4-alpha-D-glucan [cytosol] + ADP(3-) [cytosol] + hydron [cytosol] + phosphate [cytosol]
   Genes: HJCGBEEI_04384 and HJCGBEEI_04386 and HJCGBEEI_04388 and HJCGBEEI_04385

185. D-glucose transport via PEP:Pyr PTS (periplasm) (GLCptspp)
   D-glucopyranose [periplasm] + phosphonatoenolpyruvate [cytosol] => D-glucopyranose 6-phosphate(2-) [cytosol] + pyruvate [cytosol]
   Genes: (HJCGBEEI_01733 and HJCGBEEI_02589 and HJCGBEEI_02591 and HJCGBEEI_02590) or (HJCGBEEI_01248 and HJCGBEEI_02590 and HJCGBEEI_02589 and HJCGBEEI_02591) or (HJCGBEEI_01941 and HJCGBEEI_02589 and HJCGBEEI_01940 and HJCGBEEI_01939 and HJCGBEEI_02590)

186. Urea transport via facilitate diffusion (periplasm) (UREAtpp)
   carbamimidic acid [periplasm] <=> carbamimidic acid [cytosol]
   Genes: HJCGBEEI_04273

187. sn-Glycerol 3-phosphate transport via ABC system (periplasm) (GLYC3Pabcpp), EC 3.6.3.20
   ATP(4-) [cytosol] + sn-glycerol 3-phosphate(2-) [periplasm] + H2O [cytosol] => ADP(3-) [cytosol] + sn-glycerol 3-phosphate(2-) [cytosol] + hydron [cytosol] + phosphate [cytosol]
   Genes: HJCGBEEI_03736 and HJCGBEEI_03735 and HJCGBEEI_03737 and HJCGBEEI_03733

188. D-galactose transport via ABC system (periplasm) (GALabcpp), EC 3.6.3.17
   ATP(4-) [cytosol] + alpha-D-galactose [periplasm] + H2O [cytosol] => ADP(3-) [cytosol] + alpha-D-galactose [cytosol] + hydron [cytosol] + phosphate [cytosol]
   Genes: (HJCGBEEI_02294 and HJCGBEEI_02295 and HJCGBEEI_02296) or (HJCGBEEI_04634 and HJCGBEEI_04636 and HJCGBEEI_04635 and HJCGBEEI_04637)

189. arsenite efflux via ATP hydrolysis (periplasm) (ASO3t8pp), EC 3.6.3.16
   arsenite(3-) [cytosol] + ATP(4-) [cytosol] + H2O [cytosol] => ADP(3-) [cytosol] + arsenite(3-) [periplasm] + hydron [cytosol] + phosphate [cytosol]
   Genes: HJCGBEEI_03797

190. cellobiose transport via PEP:Pyr PTS (CELBpts)
   cellobiose [extracellular space] + phosphonatoenolpyruvate [cytosol] => 6-phosphonato-beta-D-glucosyl-(1->4)-D-glucose(2-) [cytosol] + pyruvate [cytosol]
   Genes: (HJCGBEEI_02913 and HJCGBEEI_02590 and HJCGBEEI_02589) or (HJCGBEEI_02590 and (HJCGBEEI_01864 and HJCGBEEI_01863 and HJCGBEEI_01862) and HJCGBEEI_02589)

191. D-mannose transport via PEP:Pyr PTS (periplasm) (MANptspp)
   D-mannopyranose [periplasm] + phosphonatoenolpyruvate [cytosol] => alpha-D-mannose 6-phosphate(2-) [cytosol] + pyruvate [cytosol]
   Genes: HJCGBEEI_01941 and HJCGBEEI_01940 and HJCGBEEI_01939 and HJCGBEEI_02590 and HJCGBEEI_02589

192. maltose transport via PEP:Pyr PTS (periplasm) (MALTptspp)
   maltose [periplasm] + phosphonatoenolpyruvate [cytosol] => alpha-maltose 6'-phosphate(2-) [cytosol] + pyruvate [cytosol]
   Genes: HJCGBEEI_01733 and HJCGBEEI_02591 and HJCGBEEI_02589 and HJCGBEEI_02590

193. D-cysteine uptake via ABC system (periplasm) (CYSDabcpp)
   ATP(4-) [cytosol] + D-cysteine zwitterion [periplasm] + H2O [cytosol] => ADP(3-) [cytosol] + D-cysteine zwitterion [cytosol] + hydron [cytosol] + phosphate [cytosol]

194. D-glucose transport via ABC system (periplasm) (GLCabcpp), EC 3.6.3.17
   ATP(4-) [cytosol] + D-glucopyranose [periplasm] + H2O [cytosol] => ADP(3-) [cytosol] + D-glucopyranose [cytosol] + hydron [cytosol] + phosphate [cytosol]
   Genes: HJCGBEEI_02295 and HJCGBEEI_02294 and HJCGBEEI_02296

195. O-Acetyl-L-serine export via facilitated transport (ACSERtpp)
   O-acetyl-L-serine [cytosol] => O-acetyl-L-serine [periplasm]
   Genes: HJCGBEEI_02788 or HJCGBEEI_01689

196. 2-Acyl-sn-glycero-3-phosphoethanolamine (n-C12:0) transporter via facilitated diffusion (periplasm) (__Ecoli_panGEMs__2AGPE120tipp)
   2-Acyl-sn-glycero-3-phosphoethanolamine (n-C12:0) [periplasm] => 2-Acyl-sn-glycero-3-phosphoethanolamine (n-C12:0) [cytosol]
   Genes: HJCGBEEI_03038

197. sn-glycerol-3-phosphoglycerol transport via ABC system (periplasm) (G3PGabcpp)
   ATP(4-) [cytosol] + sn-glycero-3-phosphoglycerol(1-) [periplasm] + H2O [cytosol] => ADP(3-) [cytosol] + sn-glycero-3-phosphoglycerol(1-) [cytosol] + hydron [cytosol] + phosphate [cytosol]
   Genes: HJCGBEEI_03733 and HJCGBEEI_03735 and HJCGBEEI_03737 and HJCGBEEI_03736

198. sn-glycerol-3-phosphoethanolamine transport via ABC system (periplasm) (G3PIabcpp)
   ATP(4-) [cytosol] + 1-(sn-glycero-3-O-phosphonato)-1D-myo-inositol [periplasm] + H2O [cytosol] => ADP(3-) [cytosol] + 1-(sn-glycero-3-O-phosphonato)-1D-myo-inositol [cytosol] + hydron [cytosol] + phosphate [cytosol]
   Genes: HJCGBEEI_03733 and HJCGBEEI_03735 and HJCGBEEI_03737 and HJCGBEEI_03736

199. sn-glycerol-3-phosphoserine transport via ABC system (periplasm) (G3PSabcpp)
   ATP(4-) [cytosol] + sn-glycero-3-phosphoserine(1-) [periplasm] + H2O [cytosol] => ADP(3-) [cytosol] + sn-glycero-3-phosphoserine(1-) [cytosol] + hydron [cytosol] + phosphate [cytosol]
   Genes: HJCGBEEI_03733 and HJCGBEEI_03735 and HJCGBEEI_03737 and HJCGBEEI_03736

200. 2-Acyl-sn-glycero-3-phosphatidate (n-C12:0) transporter via facilitated diffusion (periplasm) (__Ecoli_panGEMs__2AGPA120tipp)
   2-dodecanoyl-sn-glycerol 3-phosphate [periplasm] => 2-dodecanoyl-sn-glycerol 3-phosphate [cytosol]
   Genes: HJCGBEEI_03038

201. 2-Acyl-sn-glycero-3-phosphoglycerol (n-C18:0) transporter via facilitated diffusion (periplasm) (__Ecoli_panGEMs__2AGPG180tipp)
   2-Acyl-sn-glycero-3-phosphoglycerol (n-C18:0) [periplasm] => 2-Acyl-sn-glycero-3-phosphoglycerol (n-C18:0) [cytosol]
   Genes: HJCGBEEI_03038

202. 2-Acyl-sn-glycero-3-phosphoglycerol (n-C14:1) transporter via facilitated diffusion (periplasm) (__Ecoli_panGEMs__2AGPG141tipp)
   2-Acyl-sn-glycero-3-phosphoglycerol (n-C14:1) [periplasm] => 2-Acyl-sn-glycero-3-phosphoglycerol (n-C14:1) [cytosol]
   Genes: HJCGBEEI_03038

203. 2-Acyl-sn-glycero-3-phosphoglycerol (n-C16:1) transporter via facilitated diffusion (periplasm) (__Ecoli_panGEMs__2AGPG161tipp)
   2-Acyl-sn-glycero-3-phosphoglycerol (n-C16:1) [periplasm] => 2-Acyl-sn-glycero-3-phosphoglycerol (n-C16:1) [cytosol]
   Genes: HJCGBEEI_03038

204. 2-Acyl-sn-glycero-3-phosphoglycerol (n-C18:1) transporter via facilitated diffusion (periplasm) (__Ecoli_panGEMs__2AGPG181tipp)
   2-Acyl-sn-glycero-3-phosphoglycerol (n-C18:1) [periplasm] => 2-Acyl-sn-glycero-3-phosphoglycerol (n-C18:1) [cytosol]
   Genes: HJCGBEEI_03038

205. Phosphatidylglycerol transport via ABC system (n-C16:1, periplasm) (__Ecoli_panGEMs__PG161abcpp)
   Phosphatidylglycerol (dihexadec-9-enoyl, n-C16:1) [cytosol] + ATP(4-) [cytosol] + H2O [cytosol] => Phosphatidylglycerol (dihexadec-9-enoyl, n-C16:1) [periplasm] + ADP(3-) [cytosol] + hydron [cytosol] + phosphate [cytosol]
   Genes: HJCGBEEI_01033

206. Phosphatidylglycerophosphate transport via ABC system (n-C12:0, periplasm) (__Ecoli_panGEMs__PGP120abcpp)
   Phosphatidylglycerophosphate (didodecanoyl, n-C12:0) [cytosol] + ATP(4-) [cytosol] + H2O [cytosol] => Phosphatidylglycerophosphate (didodecanoyl, n-C12:0) [periplasm] + ADP(3-) [cytosol] + hydron [cytosol] + phosphate [cytosol]
   Genes: HJCGBEEI_01033

207. Phosphatidylglycerophosphate transport via ABC system (n-C16:1, periplasm) (__Ecoli_panGEMs__PGP161abcpp)
   Phosphatidylglycerophosphate (dihexadec-9-enoyl, n-C16:1) [cytosol] + ATP(4-) [cytosol] + H2O [cytosol] => Phosphatidylglycerophosphate (dihexadec-9-enoyl, n-C16:1) [periplasm] + ADP(3-) [cytosol] + hydron [cytosol] + phosphate [cytosol]
   Genes: HJCGBEEI_01033

208. Phosphatidylglycerophosphate transport via ABC system (n-C18:1, periplasm) (__Ecoli_panGEMs__PGP181abcpp)
   Phosphatidylglycerophosphate (dioctadec-11-enoyl, n-C18:1) [cytosol] + ATP(4-) [cytosol] + H2O [cytosol] => Phosphatidylglycerophosphate (dioctadec-11-enoyl, n-C18:1) [periplasm] + ADP(3-) [cytosol] + hydron [cytosol] + phosphate [cytosol]
   Genes: HJCGBEEI_01033

209. Phosphatidate transport via ABC system (n-C12:0, periplasm) (__Ecoli_panGEMs__PA120abcpp)
   1,2-didodecanoyl-sn-glycerol 3-phosphate [cytosol] + ATP(4-) [cytosol] + H2O [cytosol] => 1,2-didodecanoyl-sn-glycerol 3-phosphate [periplasm] + ADP(3-) [cytosol] + hydron [cytosol] + phosphate [cytosol]
   Genes: HJCGBEEI_01033

210. phosphatidate transport via ABC system (n-C16:0, periplasm) (PA160abcpp)
   ATP(4-) [cytosol] + H2O [cytosol] + 1,2-dihexadecanoyl-sn-glycerol-3-phosphate(2-) [cytosol] => ADP(3-) [cytosol] + hydron [cytosol] + 1,2-dihexadecanoyl-sn-glycerol-3-phosphate(2-) [periplasm] + phosphate [cytosol]
   Genes: HJCGBEEI_01033

211. D-alanyl-D-alanine (DalaDala) transport via ABC system (periplasm) (ALAALAabcpp)
   D-alanyl-D-alanine zwitterion [periplasm] + ATP(4-) [cytosol] + H2O [cytosol] => ADP(3-) [cytosol] + D-alanyl-D-alanine zwitterion [cytosol] + hydron [cytosol] + phosphate [cytosol]
   Genes: HJCGBEEI_01623 and HJCGBEEI_01622 and HJCGBEEI_01619 and HJCGBEEI_01621 and HJCGBEEI_01620

212. sn-glycerol-3-phosphoethanolamine transport via ABC system (periplasm) (G3PEabcpp)
   ATP(4-) [cytosol] + glycerophosphatidylethanolamine [periplasm] + H2O [cytosol] => ADP(3-) [cytosol] + glycerophosphatidylethanolamine [cytosol] + hydron [cytosol] + phosphate [cytosol]
   Genes: HJCGBEEI_03733 and HJCGBEEI_03735 and HJCGBEEI_03737 and HJCGBEEI_03736

213. sn-glycerol-3-phosphocholine transport via ABC system (periplasm) (G3PCabcpp)
   ATP(4-) [cytosol] + choline alfoscerate [periplasm] + H2O [cytosol] => ADP(3-) [cytosol] + choline alfoscerate [cytosol] + hydron [cytosol] + phosphate [cytosol]
   Genes: HJCGBEEI_03733 and HJCGBEEI_03735 and HJCGBEEI_03737 and HJCGBEEI_03736

214. Phosphatidate transport via ABC system (n-C18:1, periplasm) (__Ecoli_panGEMs__PA181abcpp)
   1,2-dioctadec-11-enoyl-sn-glycerol 3-phosphate [cytosol] + ATP(4-) [cytosol] + H2O [cytosol] => 1,2-dioctadec-11-enoyl-sn-glycerol 3-phosphate [periplasm] + ADP(3-) [cytosol] + hydron [cytosol] + phosphate [cytosol]
   Genes: HJCGBEEI_01033

215. 1,2 diacylglycerol transport via flipping (periplasm to cytoplasm, n-C14:1) (12DGR141tipp)
   1,2-di-(7Z-tetradecenoyl)-sn-glycerol [periplasm] => 1,2-di-(7Z-tetradecenoyl)-sn-glycerol [cytosol]

216. 2-Acyl-sn-glycero-3-phosphoglycerol (n-C14:0) transporter via facilitated diffusion (periplasm) (__Ecoli_panGEMs__2AGPG140tipp)
   2-Acyl-sn-glycero-3-phosphoglycerol (n-C14:0) [periplasm] => 2-Acyl-sn-glycero-3-phosphoglycerol (n-C14:0) [cytosol]
   Genes: HJCGBEEI_03038

217. 2-Acyl-sn-glycero-3-phosphoglycerol (n-C16:0) transporter via facilitated diffusion (periplasm) (__Ecoli_panGEMs__2AGPG160tipp)
   2-Acyl-sn-glycero-3-phosphoglycerol (n-C16:0) [periplasm] => 2-Acyl-sn-glycero-3-phosphoglycerol (n-C16:0) [cytosol]
   Genes: HJCGBEEI_03038

218. Phosphatidylglycerol transport via ABC system (n-C16:0, periplasm) (__Ecoli_panGEMs__PG160abcpp)
   Phosphatidylglycerol (dihexadecanoyl, n-C16:0) [cytosol] + ATP(4-) [cytosol] + H2O [cytosol] => Phosphatidylglycerol (dihexadecanoyl, n-C16:0) [periplasm] + ADP(3-) [cytosol] + hydron [cytosol] + phosphate [cytosol]
   Genes: HJCGBEEI_01033

219. Fructose transport via PEP:Pyr PTS (f6p generating) (periplasm) (FRUpts2pp)
   beta-D-fructofuranose [periplasm] + phosphonatoenolpyruvate [cytosol] => beta-D-fructofuranose 6-phosphate(2-) [cytosol] + pyruvate [cytosol]
   Genes: HJCGBEEI_01940 and HJCGBEEI_01939 and HJCGBEEI_02590 and HJCGBEEI_01941 and HJCGBEEI_02589

220. Phosphatidylglycerophosphate transport via ABC system (n-C14:0, periplasm) (__Ecoli_panGEMs__PGP140abcpp)
   Phosphatidylglycerophosphate (ditetradecanoyl, n-C14:0) [cytosol] + ATP(4-) [cytosol] + H2O [cytosol] => Phosphatidylglycerophosphate (ditetradecanoyl, n-C14:0) [periplasm] + ADP(3-) [cytosol] + hydron [cytosol] + phosphate [cytosol]
   Genes: HJCGBEEI_01033

221. (S)-Propane-1,2-diol facilitated transport (periplasm) (12PPDStpp)
   (S)-propane-1,2-diol [periplasm] <=> (S)-propane-1,2-diol [cytosol]

222. D-glucosamine transport via PEP:Pyr PTS (periplasm) (GAMptspp)
   2-ammonio-2-deoxy-D-glucopyranose [periplasm] + phosphonatoenolpyruvate [cytosol] => alpha-D-glucosamine 6-phosphate(1-) [cytosol] + pyruvate [cytosol]
   Genes: HJCGBEEI_02589 and HJCGBEEI_02590 and HJCGBEEI_01941 and HJCGBEEI_01939 and HJCGBEEI_01940

223. (R)-Propane-1,2-diol facilitated transport (periplasm) (12PPDRtpp)
   (R)-propane-1,2-diol [periplasm] <=> (R)-propane-1,2-diol [cytosol]

224. KDO(2)-lipid IV A transport via ABC system (periplasm) (K2L4Aabcpp)
   ATP(4-) [cytosol] + H2O [cytosol] + (KDO)2-lipid IVA(6-) [cytosol] => ADP(3-) [cytosol] + hydron [cytosol] + (KDO)2-lipid IVA(6-) [periplasm] + phosphate [cytosol]
   Genes: HJCGBEEI_01033

225. propanal transport via channel (periplasm) (PPALtpp)
   propanal [cytosol] <=> propanal [periplasm]

226. Phosphatidylethanolamine transport via ABC system (n-C14:1, periplasm) (__Ecoli_panGEMs__PE141abcpp)
   Phosphatidylethanolamine (ditetradec-7-enoyl, n-C14:1) [cytosol] + ATP(4-) [cytosol] + H2O [cytosol] => Phosphatidylethanolamine (ditetradec-7-enoyl, n-C14:1) [periplasm] + ADP(3-) [cytosol] + hydron [cytosol] + phosphate [cytosol]
   Genes: HJCGBEEI_01033

227. phosphatidylethanolamine transport via ABC system (n-C16:0, periplasm) (PE160abcpp)
   ATP(4-) [cytosol] + H2O [cytosol] + 1,2-dihexadecanoyl-sn-glycero-3-phosphoethanolamine zwitterion [cytosol] => ADP(3-) [cytosol] + hydron [cytosol] + 1,2-dihexadecanoyl-sn-glycero-3-phosphoethanolamine zwitterion [periplasm] + phosphate [cytosol]
   Genes: HJCGBEEI_01033

228. Phosphatidylethanolamine transport via ABC system (n-C16:1, periplasm) (__Ecoli_panGEMs__PE161abcpp)
   Phosphatidylethanolamine (dihexadec-9enoyl, n-C16:1) [cytosol] + ATP(4-) [cytosol] + H2O [cytosol] => Phosphatidylethanolamine (dihexadec-9enoyl, n-C16:1) [periplasm] + ADP(3-) [cytosol] + hydron [cytosol] + phosphate [cytosol]
   Genes: HJCGBEEI_01033

229. Phosphatidylglycerol transport via ABC system (n-C14:0, periplasm) (__Ecoli_panGEMs__PG140abcpp)
   Phosphatidylglycerol (ditetradecanoyl, n-C14:0) [cytosol] + ATP(4-) [cytosol] + H2O [cytosol] => Phosphatidylglycerol (ditetradecanoyl, n-C14:0) [periplasm] + ADP(3-) [cytosol] + hydron [cytosol] + phosphate [cytosol]
   Genes: HJCGBEEI_01033

230. Phosphatidylglycerol transport via ABC system (n-C14:1, periplasm) (__Ecoli_panGEMs__PG141abcpp)
   Phosphatidylglycerol (ditetradec-7-enoyl, n-C14:1) [cytosol] + ATP(4-) [cytosol] + H2O [cytosol] => Phosphatidylglycerol (ditetradec-7-enoyl, n-C14:1) [periplasm] + ADP(3-) [cytosol] + hydron [cytosol] + phosphate [cytosol]
   Genes: HJCGBEEI_01033

231. 1,2 diacylglycerol transport via flipping (periplasm to cytoplasm, n-C14:0) (12DGR140tipp)
   1,2 ditetradecanoylglycerol [periplasm] => 1,2 ditetradecanoylglycerol [cytosol]

232. Phosphatidylglycerol transport via ABC system (n-C18:0, periplasm) (__Ecoli_panGEMs__PG180abcpp)
   Phosphatidylglycerol (dioctadecanoyl, n-C18:0) [cytosol] + ATP(4-) [cytosol] + H2O [cytosol] => Phosphatidylglycerol (dioctadecanoyl, n-C18:0) [periplasm] + ADP(3-) [cytosol] + hydron [cytosol] + phosphate [cytosol]
   Genes: HJCGBEEI_01033

233. 1,2 diacylglycerol transport via flipping (periplasm to cytoplasm, n-C16:0) (12DGR160tipp)
   1,2-dipalmitoyl-sn-glycerol [periplasm] => 1,2-dipalmitoyl-sn-glycerol [cytosol]

234. Phosphatidylglycerol transport via ABC system (n-C18:1, periplasm) (__Ecoli_panGEMs__PG181abcpp)
   Phosphatidylglycerol (dioctadec-11-enoyl, n-C18:1) [cytosol] + ATP(4-) [cytosol] + H2O [cytosol] => Phosphatidylglycerol (dioctadec-11-enoyl, n-C18:1) [periplasm] + ADP(3-) [cytosol] + hydron [cytosol] + phosphate [cytosol]
   Genes: HJCGBEEI_01033

235. Phosphatidylglycerophosphate transport via ABC system (n-C14:1, periplasm) (__Ecoli_panGEMs__PGP141abcpp)
   Phosphatidylglycerophosphate (ditetradec-7-enoyl, n-C14:1) [cytosol] + ATP(4-) [cytosol] + H2O [cytosol] => Phosphatidylglycerophosphate (ditetradec-7-enoyl, n-C14:1) [periplasm] + ADP(3-) [cytosol] + hydron [cytosol] + phosphate [cytosol]
   Genes: HJCGBEEI_01033

236. Phosphatidylglycerophosphate transport via ABC system (n-C16:0, periplasm) (__Ecoli_panGEMs__PGP160abcpp)
   Phosphatidylglycerophosphate (dihexadecanoyl, n-C16:0) [cytosol] + ATP(4-) [cytosol] + H2O [cytosol] => Phosphatidylglycerophosphate (dihexadecanoyl, n-C16:0) [periplasm] + ADP(3-) [cytosol] + hydron [cytosol] + phosphate [cytosol]
   Genes: HJCGBEEI_01033

237. 1,2 diacylglycerol transport via flipping (periplasm to cytoplasm, n-C18:0) (12DGR180tipp)
   1,2-dioctadecanoyl-sn-glycerol [periplasm] => 1,2-dioctadecanoyl-sn-glycerol [cytosol]

238. Phosphatidylglycerophosphate transport via ABC system (n-C18:0, periplasm) (__Ecoli_panGEMs__PGP180abcpp)
   Phosphatidylglycerophosphate (dioctadecanoyl, n-C18:0) [cytosol] + ATP(4-) [cytosol] + H2O [cytosol] => Phosphatidylglycerophosphate (dioctadecanoyl, n-C18:0) [periplasm] + ADP(3-) [cytosol] + hydron [cytosol] + phosphate [cytosol]
   Genes: HJCGBEEI_01033

239. phosphatidate transport via ABC system (n-C14:0, periplasm) (PA140abcpp)
   ATP(4-) [cytosol] + H2O [cytosol] + 1,2-dimyrsitoylphosphatidate(2-) [cytosol] => ADP(3-) [cytosol] + hydron [cytosol] + 1,2-dimyrsitoylphosphatidate(2-) [periplasm] + phosphate [cytosol]
   Genes: HJCGBEEI_01033

240. 1,2 diacylglycerol transport via flipping (periplasm to cytoplasm, n-C12:0) (12DGR120tipp)
   1,2-dilauroyl-sn-glycerol [periplasm] => 1,2-dilauroyl-sn-glycerol [cytosol]